Pathway: Metabolic pathways - Clostridium cochlearium (part 2 of 4)
KEGG pathway ccoh01100
Organism: Clostridium cochlearium (Prokaryotes > Bacteria > Clostridia > Clostridium)
Projected from a reference pathway through KEGG orthologs, so not all of it need apply to this organism.

Cobalamin biosynthesis, anaerobic, uroporphyrinogen III => sirohydrochlorin => cobyrinate a,c-diamide (module M00924, partly present):
Step 13: Cobyrinate <=> Cob(II)yrinate a,c diamide. Cobyrinate + 2 L-Glutamine + 2 ATP + 2 H2O <=> Cob(II)yrinate a,c diamide + 2 L-Glutamate + 2 ADP + 2 Orthophosphate (R05815, EC 6.3.5.11). Catalysed by cobyrinic acid a,c-diamide synthase: cobB_2 (SAMEA4530647_0615).

Reductive pentose phosphate cycle (Calvin cycle) (module M00165, partly present):
Step 1: CO2 + D-Ribulose 1,5-bisphosphate <=> 3-Phospho-D-glycerate. Reaction R00024. No gene is listed for this step.
Step 2: 3-Phospho-D-glycerate <=> 3-Phospho-D-glyceroyl phosphate. Reaction R01512 (pgk), as in step 7 of module M00001.
Step 3: 3-Phospho-D-glyceroyl phosphate <=> D-Glyceraldehyde 3-phosphate. Reaction R01061 (gap), as in step 6 of module M00001.
Step 4: D-Glyceraldehyde 3-phosphate <=> Glycerone phosphate. Reaction R01015 (tpiA), as in step 5 of module M00001.
Step 5: D-Glyceraldehyde 3-phosphate + Glycerone phosphate <=> D-Fructose 1,6-bisphosphate. Reaction R01068 (fba), as in step 4 of module M00001.
Step 6: D-Fructose 1,6-bisphosphate <=> D-Fructose 6-phosphate. D-Fructose 1,6-bisphosphate + H2O <=> D-Fructose 6-phosphate + Orthophosphate (R00762, EC 3.1.3.11). Catalysed by fructose-1,6-bisphosphatase II: glpX (SAMEA4530647_0831); fructose-1,6-bisphosphatase III: fbp (SAMEA4530647_0506).
Step 7: D-Fructose 6-phosphate + D-Glyceraldehyde 3-phosphate <=> D-Erythrose 4-phosphate + D-Xylulose 5-phosphate. Reaction R01067 (tkt), as in step 1 of module M00007.
Step 8: D-Erythrose 4-phosphate + Glycerone phosphate <=> Sedoheptulose 1,7-bisphosphate. Sedoheptulose 1,7-bisphosphate <=> Glycerone phosphate + D-Erythrose 4-phosphate (R01829, EC 4.1.2.13). Catalysed by fructose-bisphosphate aldolase, class II: fba.
Step 9: From the product of step 7: D-Erythrose 4-phosphate + D-Fructose 6-phosphate <=> Sedoheptulose 7-phosphate + D-Glyceraldehyde 3-phosphate. Reaction R08575 (tal), as in step 2 of module M00007.
Step 10: From the product of step 8: Sedoheptulose 1,7-bisphosphate <=> Sedoheptulose 7-phosphate. Reaction R01845. No gene is listed for this step.
Step 11: Sedoheptulose 7-phosphate + D-Glyceraldehyde 3-phosphate <=> D-Ribose 5-phosphate + D-Xylulose 5-phosphate. Reaction R01641 (tkt), as in step 3 of module M00007.
Step 12: D-Ribose 5-phosphate <=> D-Ribulose 5-phosphate. Reaction R01056 (rpiB), as in step 5 of module M00007.
Step 13: From the product of step 11: D-Xylulose 5-phosphate <=> D-Ribulose 5-phosphate. Reaction R01529 (rpe), as in step 4 of module M00007.
Step 14: D-Ribulose 5-phosphate <=> D-Ribulose 1,5-bisphosphate. Reaction R01523. No gene is listed for this step.

Riboflavin biosynthesis, plants and bacteria, GTP => riboflavin/FMN/FAD (module M00125, partly present):
Step 1: GTP <=> 2,5-Diamino-6-(5-phospho-D-ribosylamino)pyrimidin-4(3H)-one. GTP + 4 H2O <=> Formate + 2,5-Diamino-6-(5-phospho-D-ribosylamino)pyrimidin-4(3H)-one + 2 Orthophosphate (R00425, EC 3.5.4.25). Catalysed by 3,4-dihydroxy 2-butanone 4-phosphate synthase / GTP cyclohydrolase II: ribA (SAMEA4530647_0564).
Step 2: 2,5-Diamino-6-(5-phospho-D-ribosylamino)pyrimidin-4(3H)-one <=> 5-Amino-6-(5'-phosphoribosylamino)uracil. 2,5-Diamino-6-(5-phospho-D-ribosylamino)pyrimidin-4(3H)-one + H2O <=> 5-Amino-6-(5'-phosphoribosylamino)uracil + Ammonia (R03459, EC 3.5.4.26). Catalysed by diaminohydroxyphosphoribosylaminopyrimidine deaminase / 5-amino-6-(5-phosphoribosylamino)uracil reductase: ribD (SAMEA4530647_0562).
Step 3: 5-Amino-6-(5'-phosphoribosylamino)uracil <=> 5-Amino-6-(5'-phospho-D-ribitylamino)uracil. 5-Amino-6-(5'-phospho-D-ribitylamino)uracil + NADP+ <=> 5-Amino-6-(5'-phosphoribosylamino)uracil + NADPH + H+ (R03458, EC 1.1.1.193). Catalysed by diaminohydroxyphosphoribosylaminopyrimidine deaminase / 5-amino-6-(5-phosphoribosylamino)uracil reductase: ribD.
Step 4: 5-Amino-6-(5'-phospho-D-ribitylamino)uracil <=> 5-Amino-6-(1-D-ribitylamino)uracil. 5-Amino-6-(5'-phospho-D-ribitylamino)uracil + H2O <=> 5-Amino-6-(1-D-ribitylamino)uracil + Orthophosphate (R07280, EC 3.1.3.104). Catalysed by 5-amino-6-(5-phospho-D-ribitylamino)uracil phosphatase: yidA_2 (SAMEA4530647_0682).
Step 5: New starting compound: D-Ribulose 5-phosphate <=> L-3,4-Dihydroxybutan-2-one 4-phosphate. D-Ribulose 5-phosphate <=> L-3,4-Dihydroxybutan-2-one 4-phosphate + Formate (R07281, EC 4.1.99.12). Catalysed by 3,4-dihydroxy 2-butanone 4-phosphate synthase / GTP cyclohydrolase II: ribA.
Step 6: 5-Amino-6-(1-D-ribitylamino)uracil + L-3,4-Dihydroxybutan-2-one 4-phosphate <=> 6,7-Dimethyl-8-(D-ribityl)lumazine. 5-Amino-6-(1-D-ribitylamino)uracil + L-3,4-Dihydroxybutan-2-one 4-phosphate <=> 6,7-Dimethyl-8-(D-ribityl)lumazine + 2 H2O + Orthophosphate (R04457, EC 2.5.1.78). Catalysed by 6,7-dimethyl-8-ribityllumazine synthase: ribH (SAMEA4530647_0565).
Step 7: 6,7-Dimethyl-8-(D-ribityl)lumazine <=> Riboflavin. 2 6,7-Dimethyl-8-(D-ribityl)lumazine <=> Riboflavin + 5-Amino-6-(1-D-ribitylamino)uracil (R00066, EC 2.5.1.9). Catalysed by riboflavin synthase: ribE (SAMEA4530647_0563).
Step 8: Riboflavin <=> FMN. ATP + Riboflavin <=> ADP + FMN (R00549, EC 2.7.1.26). Catalysed by riboflavin kinase / FMN adenylyltransferase: ribC (SAMEA4530647_1098).
Step 9: FMN <=> FAD. ATP + FMN <=> Diphosphate + FAD (R00161, EC 2.7.7.2). Catalysed by riboflavin kinase / FMN adenylyltransferase: ribC.

De novo purine biosynthesis, PRPP + glutamine => IMP (module M00048, partly present):
Step 1: 5-Phospho-alpha-D-ribose 1-diphosphate + L-Glutamine <=> 5-Phosphoribosylamine. 5-Phosphoribosylamine + Diphosphate + L-Glutamate <=> L-Glutamine + 5-Phospho-alpha-D-ribose 1-diphosphate + H2O (R01072, EC 2.4.2.14). Catalysed by amidophosphoribosyltransferase: purF (SAMEA4530647_1723).
Step 2: 5-Phosphoribosylamine <=> 5'-Phosphoribosylglycinamide. ATP + 5-Phosphoribosylamine + Glycine <=> ADP + Orthophosphate + 5'-Phosphoribosylglycinamide (R04144, EC 6.3.4.13). Catalysed by phosphoribosylamine---glycine ligase: purD (SAMEA4530647_1719).
Step 3: 5'-Phosphoribosylglycinamide <=> 5'-Phosphoribosyl-N-formylglycinamide. 10-Formyltetrahydrofolate + 5'-Phosphoribosylglycinamide <=> Tetrahydrofolate + 5'-Phosphoribosyl-N-formylglycinamide (R04325, EC 2.1.2.2). Catalysed by phosphoribosylglycinamide formyltransferase 1: purN (SAMEA4530647_1721).
Step 4: 5'-Phosphoribosyl-N-formylglycinamide <=> 2-(Formamido)-N1-(5'-phosphoribosyl)acetamidine. ATP + 5'-Phosphoribosyl-N-formylglycinamide + L-Glutamine + H2O <=> ADP + Orthophosphate + 2-(Formamido)-N1-(5'-phosphoribosyl)acetamidine + L-Glutamate (R04463, EC 6.3.5.3). Catalysed by phosphoribosylformylglycinamidine synthase: purL (SAMEA4530647_0854).
Step 5: 2-(Formamido)-N1-(5'-phosphoribosyl)acetamidine <=> Aminoimidazole ribotide. ATP + 2-(Formamido)-N1-(5'-phosphoribosyl)acetamidine <=> ADP + Orthophosphate + Aminoimidazole ribotide (R04208, EC 6.3.3.1). Catalysed by phosphoribosylformylglycinamidine cyclo-ligase: purM (SAMEA4530647_1722).
Step 6: Aminoimidazole ribotide <=> 5-Carboxyamino-1-(5-phospho-D-ribosyl)imidazole. Reaction R07404. No gene is listed for this step.
Step 7: 5-Carboxyamino-1-(5-phospho-D-ribosyl)imidazole <=> 1-(5-Phospho-D-ribosyl)-5-amino-4-imidazolecarboxylate (R07405, EC 5.4.99.18). Catalysed by 5-(carboxyamino)imidazole ribonucleotide mutase: purE (SAMEA4530647_1724).
Step 8: 1-(5-Phospho-D-ribosyl)-5-amino-4-imidazolecarboxylate <=> 1-(5'-Phosphoribosyl)-5-amino-4-(N-succinocarboxamide)-imidazole. ATP + 1-(5-Phospho-D-ribosyl)-5-amino-4-imidazolecarboxylate + L-Aspartate <=> ADP + Orthophosphate + 1-(5'-Phosphoribosyl)-5-amino-4-(N-succinocarboxamide)-imidazole (R04591, EC 6.3.2.6). Catalysed by phosphoribosylaminoimidazole-succinocarboxamide synthase: purC (SAMEA4530647_0962).
Step 9: 1-(5'-Phosphoribosyl)-5-amino-4-(N-succinocarboxamide)-imidazole <=> 1-(5'-Phosphoribosyl)-5-amino-4-imidazolecarboxamide. Reaction R04559. No gene is listed for this step.
Step 10: 1-(5'-Phosphoribosyl)-5-amino-4-imidazolecarboxamide <=> 1-(5'-Phosphoribosyl)-5-formamido-4-imidazolecarboxamide. 10-Formyltetrahydrofolate + 1-(5'-Phosphoribosyl)-5-amino-4-imidazolecarboxamide <=> Tetrahydrofolate + 1-(5'-Phosphoribosyl)-5-formamido-4-imidazolecarboxamide (R04560, EC 2.1.2.3). Catalysed by phosphoribosylaminoimidazolecarboxamide formyltransferase / IMP cyclohydrolase: purH (SAMEA4530647_1720).
Step 11: 1-(5'-Phosphoribosyl)-5-formamido-4-imidazolecarboxamide <=> IMP. IMP + H2O <=> 1-(5'-Phosphoribosyl)-5-formamido-4-imidazolecarboxamide (R01127, EC 3.5.4.10). Catalysed by phosphoribosylaminoimidazolecarboxamide formyltransferase / IMP cyclohydrolase: purH.

Cobalamin biosynthesis, aerobic, uroporphyrinogen III => precorrin 2 => cobyrinate a,c-diamide (module M00925, partly present):
Step 1: Uroporphyrinogen III <=> Precorrin 2. Reaction R03194 (cysG), as in step 1 of module M00924.
Step 2: Precorrin 2 <=> Precorrin 3A. S-Adenosyl-L-methionine + Precorrin 2 <=> S-Adenosyl-L-homocysteine + Precorrin 3A + H+ (R03948, EC 2.1.1.130). Catalysed by precorrin-2/cobalt-factor-2 C20-methyltransferase: cbiL.
Step 3: Precorrin 3A <=> Precorrin 3B. Reaction R05217. No gene is listed for this step.
Step 4: Precorrin 3B <=> Precorrin 4. S-Adenosyl-L-methionine + Precorrin 3B <=> S-Adenosyl-L-homocysteine + Precorrin 4 (R05180, EC 2.1.1.131). Catalysed by precorrin-3B C17-methyltransferase / cobalt-factor III methyltransferase: cbiH.
Step 5: Precorrin 4 <=> Precorrin 5. S-Adenosyl-L-methionine + Precorrin 4 <=> S-Adenosyl-L-homocysteine + Precorrin 5 (R05181, EC 2.1.1.133). Catalysed by precorrin-4/cobalt-precorrin-4 C11-methyltransferase: cbiF.
Step 6: Precorrin 5 <=> Precorrin 6X. Reaction R05219. No gene is listed for this step.
Step 7: Precorrin 6X <=> Precorrin 6Y. Precorrin 6Y + NADP+ <=> Precorrin 6X + NADPH + H+ (R05150, EC 1.3.1.54). Catalysed by precorrin-6A/cobalt-precorrin-6A reductase: cbiJ.
Step 8: Precorrin 6Y <=> Precorrin 8X. 2 S-Adenosyl-L-methionine + Precorrin 6Y <=> 2 S-Adenosyl-L-homocysteine + Precorrin 8X + CO2 (R05149, EC 2.1.1.132). Catalysed by precorrin-6B C5,15-methyltransferase / cobalt-precorrin-6B C5,C15-methyltransferase: cbiT.
Step 9: Precorrin 8X <=> Hydrogenobyrinate (R05177, EC 5.4.99.61). Catalysed by precorrin-8X/cobalt-precorrin-8 methylmutase: cbiC.
Step 10: Hydrogenobyrinate <=> Hydrogenobyrinate a,c diamide. Hydrogenobyrinate + 2 L-Glutamine + 2 ATP + 2 H2O <=> Hydrogenobyrinate a,c diamide + 2 Orthophosphate + 2 L-Glutamate + 2 ADP (R05224, EC 6.3.5.9). Catalysed by cobyrinic acid a,c-diamide synthase: cobB_2.
Step 11: Hydrogenobyrinate a,c diamide <=> Cob(II)yrinate a,c diamide. Hydrogenobyrinate a,c diamide + Cobalt ion + ATP + H2O <=> Cob(II)yrinate a,c diamide + Orthophosphate + ADP + H+ (R05227, EC 6.6.1.2). Catalysed by cobaltochelatase CobN: cobN (SAMEA4530647_0987).

Methionine biosynthesis, aspartate => homoserine => methionine (module M00017, partly present):
Step 1: L-Aspartate <=> 4-Phospho-L-aspartate. Reaction R00480 (lysC_1, lysC_2), as in step 1 of module M00526.
Step 2: 4-Phospho-L-aspartate <=> L-Aspartate 4-semialdehyde. Reaction R02291 (asd), as in step 2 of module M00526.
Step 3: L-Aspartate 4-semialdehyde <=> L-Homoserine. Reaction R01773 (hom_1, hom_2), as in step 3 of module M00018. Alternatively: Reaction R01775 (hom_1, hom_2), as in step 3 of module M00018.
Step 4: L-Homoserine <=> O-Succinyl-L-homoserine. Reaction R01777. No gene is listed for this step.
Step 5: O-Succinyl-L-homoserine <=> L-Cystathionine. Reaction R03260. No gene is listed for this step.
Step 6: From the product of step 3: L-Homoserine <=> O-Phospho-L-homoserine. Reaction R01771 (thrB), as in step 4 of module M00018.
Step 7: O-Phospho-L-homoserine <=> L-Cystathionine. Reaction R13363. No gene is listed for this step.
Step 8: L-Cystathionine <=> L-Homocysteine. L-Cystathionine + H2O <=> L-Homocysteine + Ammonia + Pyruvate (R01286, EC 4.4.1.13). Catalysed by cysteine-S-conjugate beta-lyase: patB (SAMEA4530647_0680).
Step 9: L-Homocysteine <=> L-Methionine. 5-Methyltetrahydrofolate + L-Homocysteine <=> Tetrahydrofolate + L-Methionine (R00946, EC 2.1.1.13). Catalysed by 5-methyltetrahydrofolate--homocysteine methyltransferase: metH (SAMEA4530647_1576).

C5 isoprenoid biosynthesis, non-mevalonate pathway (module M00096, partly present):
Step 1: D-Glyceraldehyde 3-phosphate + Pyruvate <=> 1-Deoxy-D-xylulose 5-phosphate. Pyruvate + D-Glyceraldehyde 3-phosphate <=> 1-Deoxy-D-xylulose 5-phosphate + CO2 (R05636, EC 2.2.1.7). Catalysed by 1-deoxy-D-xylulose-5-phosphate synthase: dxs (SAMEA4530647_1345).
Step 2: 1-Deoxy-D-xylulose 5-phosphate <=> 2-C-Methyl-D-erythritol 4-phosphate. 2-C-Methyl-D-erythritol 4-phosphate + NADP+ <=> 1-Deoxy-D-xylulose 5-phosphate + NADPH + H+ (R05688, EC 1.1.1.267). Catalysed by 1-deoxy-D-xylulose-5-phosphate reductoisomerase: dxr (SAMEA4530647_1085).
Step 3: 2-C-Methyl-D-erythritol 4-phosphate <=> 4-(Cytidine 5'-diphospho)-2-C-methyl-D-erythritol. Reaction R05633. No gene is listed for this step.
Step 4: 4-(Cytidine 5'-diphospho)-2-C-methyl-D-erythritol <=> 2-Phospho-4-(cytidine 5'-diphospho)-2-C-methyl-D-erythritol. 4-(Cytidine 5'-diphospho)-2-C-methyl-D-erythritol + ATP <=> 2-Phospho-4-(cytidine 5'-diphospho)-2-C-methyl-D-erythritol + ADP (R05634, EC 2.7.1.148). Catalysed by 4-diphosphocytidyl-2-C-methyl-D-erythritol kinase: ipk (SAMEA4530647_0141).
Step 5: 2-Phospho-4-(cytidine 5'-diphospho)-2-C-methyl-D-erythritol <=> 2-C-Methyl-D-erythritol 2,4-cyclodiphosphate. 2-Phospho-4-(cytidine 5'-diphospho)-2-C-methyl-D-erythritol <=> 2-C-Methyl-D-erythritol 2,4-cyclodiphosphate + CMP (R05637, EC 4.6.1.12). Catalysed by 2-C-methyl-D-erythritol 2,4-cyclodiphosphate synthase: ispF (SAMEA4530647_0090).
Step 6: 2-C-Methyl-D-erythritol 2,4-cyclodiphosphate <=> 1-Hydroxy-2-methyl-2-butenyl 4-diphosphate. 2-C-Methyl-D-erythritol 2,4-cyclodiphosphate + 2 Reduced ferredoxin <=> 1-Hydroxy-2-methyl-2-butenyl 4-diphosphate + H2O + 2 Oxidized ferredoxin (R08689, EC 1.17.7.1). Catalysed by (E)-4-hydroxy-3-methylbut-2-enyl-diphosphate synthase: ispG (SAMEA4530647_1087). Alternatively: 1-Hydroxy-2-methyl-2-butenyl 4-diphosphate + H2O + Oxidized flavodoxin <=> 2-C-Methyl-D-erythritol 2,4-cyclodiphosphate + Reduced flavodoxin (R10859, EC 1.17.7.3). Catalysed by (E)-4-hydroxy-3-methylbut-2-enyl-diphosphate synthase: ispG.
Step 7: 1-Hydroxy-2-methyl-2-butenyl 4-diphosphate <=> Isopentenyl diphosphate. 1-Hydroxy-2-methyl-2-butenyl 4-diphosphate + 2 Reduced ferredoxin + 2 H+ <=> Isopentenyl diphosphate + 2 Oxidized ferredoxin + H2O (R05884, EC 1.17.7.4). Catalysed by 4-hydroxy-3-methylbut-2-en-1-yl diphosphate reductase: lytB (SAMEA4530647_1133).
Step 8: Isopentenyl diphosphate <=> Dimethylallyl diphosphate. Reaction R01123. No gene is listed for this step.

Shikimate pathway, phosphoenolpyruvate + erythrose-4P => chorismate (module M00022, partly present):
Step 1: Phosphoenolpyruvate + D-Erythrose 4-phosphate <=> 2-Dehydro-3-deoxy-D-arabino-heptonate 7-phosphate. Phosphoenolpyruvate + D-Erythrose 4-phosphate + H2O <=> 2-Dehydro-3-deoxy-D-arabino-heptonate 7-phosphate + Orthophosphate (R01826, EC 2.5.1.54). Catalysed by 3-deoxy-7-phosphoheptulonate synthase: aroA_2 (SAMEA4530647_1387).
Step 2: 2-Dehydro-3-deoxy-D-arabino-heptonate 7-phosphate <=> 3-Dehydroquinate. 2-Dehydro-3-deoxy-D-arabino-heptonate 7-phosphate <=> 3-Dehydroquinate + Orthophosphate (R03083, EC 4.2.3.4). Catalysed by 3-dehydroquinate synthase: aroB (SAMEA4530647_1389).
Step 3: 3-Dehydroquinate <=> 3-Dehydroshikimate. 3-Dehydroquinate <=> 3-Dehydroshikimate + H2O (R03084, EC 4.2.1.10). Catalysed by 3-dehydroquinate dehydratase II: aroQ (SAMEA4530647_1365).
Step 4: 3-Dehydroshikimate <=> Shikimate. Reaction R02413. No gene is listed for this step.
Step 5: Shikimate <=> Shikimate 3-phosphate. ATP + Shikimate <=> ADP + Shikimate 3-phosphate (R02412, EC 2.7.1.71). Catalysed by shikimate kinase: aroK (SAMEA4530647_1366).
Step 6: Shikimate 3-phosphate <=> 5-O-(1-Carboxyvinyl)-3-phosphoshikimate. Phosphoenolpyruvate + Shikimate 3-phosphate <=> Orthophosphate + 5-O-(1-Carboxyvinyl)-3-phosphoshikimate (R03460, EC 2.5.1.19). Catalysed by 3-phosphoshikimate 1-carboxyvinyltransferase: aroA_1 (SAMEA4530647_1244).
Step 7: 5-O-(1-Carboxyvinyl)-3-phosphoshikimate <=> Chorismate. 5-O-(1-Carboxyvinyl)-3-phosphoshikimate <=> Chorismate + Orthophosphate (R01714, EC 4.2.3.5). Catalysed by chorismate synthase: aroC (SAMEA4530647_1867).

Heme biosynthesis, plants and bacteria, glutamate => heme (module M00121, partly present):
Step 1: L-Glutamate <=> L-Glutamyl-tRNA(Glu). tRNA(Glu) + L-Glutamate + ATP <=> L-Glutamyl-tRNA(Glu) + Diphosphate + AMP (R05578, EC 6.1.1.17). Catalysed by glutamyl-tRNA synthetase: gltX (SAMEA4530647_0783).
Step 2: L-Glutamyl-tRNA(Glu) <=> (S)-4-Amino-5-oxopentanoate. L-Glutamyl-tRNA(Glu) + NADPH + H+ <=> (S)-4-Amino-5-oxopentanoate + tRNA(Glu) + NADP+ (R04109, EC 1.2.1.70). Catalysed by glutamyl-tRNA reductase: hemA (SAMEA4530647_0610).
Step 3: (S)-4-Amino-5-oxopentanoate <=> 5-Aminolevulinate. 5-Aminolevulinate <=> (S)-4-Amino-5-oxopentanoate (R02272, EC 5.4.3.8). Catalysed by glutamate-1-semialdehyde 2,1-aminomutase: hemL (SAMEA4530647_0614).
Step 4: 5-Aminolevulinate <=> Porphobilinogen. 2 5-Aminolevulinate <=> Porphobilinogen + 2 H2O (R00036, EC 4.2.1.24). Catalysed by porphobilinogen synthase: hemB (SAMEA4530647_0613).
Step 5: Porphobilinogen <=> Hydroxymethylbilane. 4 Porphobilinogen + H2O <=> Hydroxymethylbilane + 4 Ammonia (R00084, EC 2.5.1.61). Catalysed by hydroxymethylbilane synthase: hemC (SAMEA4530647_0611).
Step 6: Hydroxymethylbilane <=> Uroporphyrinogen III. Hydroxymethylbilane <=> Uroporphyrinogen III + H2O (R03165, EC 4.2.1.75). Catalysed by uroporphyrinogen III methyltransferase / synthase: cysG.
Step 7: Uroporphyrinogen III <=> Coproporphyrinogen III. Reaction R03197. No gene is listed for this step.
Step 8: Coproporphyrinogen III <=> Protoporphyrinogen IX. Reaction R03220 or R06895. No gene is listed for this step.
Step 9: Protoporphyrinogen IX <=> Protoporphyrin. Reaction R03222 or R09489 or R12605. No gene is listed for this step.
Step 10: Protoporphyrin <=> Heme. Reaction R00310. No gene is listed for this step.

Pimeloyl-ACP biosynthesis, BioC-BioH pathway, malonyl-ACP => pimeloyl-ACP (module M00572, partly present):
Step 1: Malonyl-[acyl-carrier protein] <=> Malonyl-[acp] methyl ester. Reaction R09543. No gene is listed for this step.
Step 2: Malonyl-[acp] methyl ester <=> 3-Ketoglutaryl-[acp] methyl ester. Malonyl-[acp] methyl ester + Malonyl-[acyl-carrier protein] <=> 3-Ketoglutaryl-[acp] methyl ester + CO2 + Acyl-carrier protein (R10115, EC 2.3.1.179). Catalysed by 3-oxoacyl-[acyl-carrier-protein] synthase II: fabF.
Step 3: 3-Ketoglutaryl-[acp] methyl ester <=> 3-Hydroxyglutaryl-[acp] methyl ester. 3-Ketoglutaryl-[acp] methyl ester + NADPH + H+ <=> 3-Hydroxyglutaryl-[acp] methyl ester + NADP+ (R10116, EC 1.1.1.100). Catalysed by 3-oxoacyl-[acyl-carrier protein] reductase: fabG_1, fabG_2.
Step 4: 3-Hydroxyglutaryl-[acp] methyl ester <=> Enoylglutaryl-[acp] methyl ester. 3-Hydroxyglutaryl-[acp] methyl ester <=> Enoylglutaryl-[acp] methyl ester + H2O (R10117, EC 4.2.1.59). Catalysed by 3-hydroxyacyl-[acyl-carrier-protein] dehydratase: fabZ.
Step 5: Enoylglutaryl-[acp] methyl ester <=> Glutaryl-[acp] methyl ester. Reaction R10118. No gene is listed for this step.
Step 6: Glutaryl-[acp] methyl ester <=> 3-Ketopimeloyl-[acp] methyl ester. Glutaryl-[acp] methyl ester + Malonyl-[acyl-carrier protein] <=> 3-Ketopimeloyl-[acp] methyl ester + CO2 + Acyl-carrier protein (R10119, EC 2.3.1.179). Catalysed by 3-oxoacyl-[acyl-carrier-protein] synthase II: fabF.
Step 7: 3-Ketopimeloyl-[acp] methyl ester <=> 3-Hydroxypimeloyl-[acp] methyl ester. 3-Ketopimeloyl-[acp] methyl ester + NADPH + H+ <=> 3-Hydroxypimeloyl-[acp] methyl ester + NADP+ (R10120, EC 1.1.1.100). Catalysed by 3-oxoacyl-[acyl-carrier protein] reductase: fabG_1, fabG_2.
Step 8: 3-Hydroxypimeloyl-[acp] methyl ester <=> Enoylpimeloyl-[acp] methyl ester. 3-Hydroxypimeloyl-[acp] methyl ester <=> Enoylpimeloyl-[acp] methyl ester + H2O (R10121, EC 4.2.1.59). Catalysed by 3-hydroxyacyl-[acyl-carrier-protein] dehydratase: fabZ.
Step 9: Enoylpimeloyl-[acp] methyl ester <=> Pimeloyl-[acyl-carrier protein] methyl ester. Reaction R10122. No gene is listed for this step.
Step 10: Pimeloyl-[acyl-carrier protein] methyl ester <=> Pimeloyl-[acyl-carrier protein]. Reaction R09725. No gene is listed for this step.

De novo pyrimidine biosynthesis, glutamine (+ PRPP) => UMP (module M00051, partly present):
Step 1: L-Glutamine <=> Carbamoyl phosphate. Reaction R00575. No gene is listed for this step.
Step 2: Carbamoyl phosphate <=> N-Carbamoyl-L-aspartate. Carbamoyl phosphate + L-Aspartate <=> Orthophosphate + N-Carbamoyl-L-aspartate (R01397, EC 2.1.3.2). Catalysed by aspartate carbamoyltransferase catalytic subunit: pyrB (SAMEA4530647_2053); aspartate carbamoyltransferase regulatory subunit: pyrI (SAMEA4530647_2052).
Step 3: N-Carbamoyl-L-aspartate <=> (S)-Dihydroorotate. (S)-Dihydroorotate + H2O <=> N-Carbamoyl-L-aspartate (R01993, EC 3.5.2.3). Catalysed by dihydroorotase: pyrC (SAMEA4530647_2051).
Step 4: (S)-Dihydroorotate <=> Orotate. (S)-Dihydroorotate + NAD+ <=> Orotate + H+ + NADH (R01869, EC 1.3.1.14). Catalysed by dihydroorotate dehydrogenase electron transfer subunit: pyrK_1 (SAMEA4530647_2049); dihydroorotate dehydrogenase (NAD+) catalytic subunit: pyrD (SAMEA4530647_2048).
Step 5: Orotate + 5-Phospho-alpha-D-ribose 1-diphosphate <=> Orotidine 5'-phosphate. Orotidine 5'-phosphate + Diphosphate <=> Orotate + 5-Phospho-alpha-D-ribose 1-diphosphate (R01870, EC 2.4.2.10). Catalysed by orotate phosphoribosyltransferase: pyrE (SAMEA4530647_2047).
Step 6: Orotidine 5'-phosphate <=> UMP. Orotidine 5'-phosphate <=> UMP + CO2 (R00965, EC 4.1.1.23). Catalysed by orotidine-5'-phosphate decarboxylase: pyrF (SAMEA4530647_2050).

Guanine ribonucleotide biosynthesis, IMP => GDP,GTP (module M00050, partly present):
Step 1: IMP <=> Xanthosine 5'-phosphate. IMP + NAD+ + H2O <=> Xanthosine 5'-phosphate + NADH + H+ (R01130, EC 1.1.1.205). Catalysed by IMP dehydrogenase: guaB (SAMEA4530647_2115).
Step 2: Xanthosine 5'-phosphate <=> GMP. ATP + Xanthosine 5'-phosphate + Ammonia <=> AMP + Diphosphate + GMP (R01230, EC 6.3.5.2). Catalysed by GMP synthase (glutamine-hydrolysing): guaA (SAMEA4530647_2114). Alternatively: ATP + Xanthosine 5'-phosphate + L-Glutamine + H2O <=> AMP + Diphosphate + GMP + L-Glutamate (R01231, EC 6.3.5.2). Catalysed by GMP synthase (glutamine-hydrolysing): guaA.
Step 3: GMP <=> GDP. ATP + GMP <=> ADP + GDP (R00332, EC 2.7.4.8). Catalysed by guanylate kinase: gmk (SAMEA4530647_1028).
Step 4: GDP <=> GTP. Reaction R00330. No gene is listed for this step.

Fatty acid biosynthesis, initiation (module M00082, partly present):
Step 1: Acetyl-CoA <=> Malonyl-CoA. ATP + Acetyl-CoA + HCO3- <=> ADP + Orthophosphate + Malonyl-CoA (R00742, EC 6.4.1.2). Catalysed by acetyl-CoA carboxylase, biotin carboxylase subunit: accC (SAMEA4530647_2431); acetyl-CoA carboxylase biotin carboxyl carrier protein: accB (SAMEA4530647_2433).
Step 2: Malonyl-CoA <=> Malonyl-[acyl-carrier protein]. Malonyl-CoA + Acyl-carrier protein <=> CoA + Malonyl-[acyl-carrier protein] (R01626, EC 2.3.1.39). Catalysed by [acyl-carrier-protein] S-malonyltransferase: fabD (SAMEA4530647_2436).
Step 3: From the substrate of step 1: Acetyl-CoA <=> Acetyl-[acyl-carrier protein]. Reaction R01624. No gene is listed for this step.
Step 4: Acetyl-[acyl-carrier protein] + Malonyl-[acyl-carrier protein] <=> Acetoacetyl-[acp]. Reaction R04355 (fabF), as in step 1 of module M00083.
- Alternative to steps 3-4: Acetyl-CoA + Malonyl-[acyl-carrier protein] <=> Acetoacetyl-[acp]. Acetyl-CoA + Malonyl-[acyl-carrier protein] <=> Acetoacetyl-[acp] + CoA + CO2 (R10707, EC 2.3.1.180). Catalysed by 3-oxoacyl-[acyl-carrier-protein] synthase III: fabH (SAMEA4530647_2439).

Pyrimidine deoxyribonucleotide biosynthesis, UDP => dTTP (module M00938, partly present):
Step 1: UDP <=> dUDP. dUDP + Thioredoxin disulfide + H2O <=> Thioredoxin + UDP (R02018, EC 1.17.4.1). Catalysed by ribonucleoside-diphosphate reductase alpha chain: nrdE (SAMEA4530647_0473).
Step 2: dUDP <=> dUTP. Reaction R02331. No gene is listed for this step.
Step 3: dUTP <=> dUMP. dUTP + H2O <=> dUMP + Diphosphate (R02100, EC 3.6.1.23). Catalysed by dUTP diphosphatase: dut (SAMEA4530647_1022).
Step 4: dUMP <=> dTMP. 5,10-Methylenetetrahydrofolate + dUMP + NADPH + H+ <=> Tetrahydrofolate + dTMP + NADP+ (R06613, EC 2.1.1.148). Catalysed by thymidylate synthase (FAD): thyX (SAMEA4530647_2322).
Step 5: dTMP <=> dTDP. ATP + dTMP <=> ADP + dTDP (R02094, EC 2.7.4.9). Catalysed by dTMP kinase: tmk (SAMEA4530647_0075).
Step 6: dTDP <=> dTTP. Reaction R02093. No gene is listed for this step.

C10-C20 isoprenoid biosynthesis, bacteria (module M00364, partly present):
Step 1: Dimethylallyl diphosphate + Isopentenyl diphosphate <=> Geranyl diphosphate. Dimethylallyl diphosphate + Isopentenyl diphosphate <=> Diphosphate + Geranyl diphosphate (R01658, EC 2.5.1.1). Catalysed by geranylgeranyl diphosphate synthase, type II: SAMEA4530647_1348.
Step 2: Geranyl diphosphate + Isopentenyl diphosphate <=> trans,trans-Farnesyl diphosphate. Geranyl diphosphate + Isopentenyl diphosphate <=> Diphosphate + trans,trans-Farnesyl diphosphate (R02003, EC 2.5.1.10). Catalysed by geranylgeranyl diphosphate synthase, type II: SAMEA4530647_1348.
Step 3: trans,trans-Farnesyl diphosphate + Isopentenyl diphosphate <=> Geranylgeranyl diphosphate. trans,trans-Farnesyl diphosphate + Isopentenyl diphosphate <=> Diphosphate + Geranylgeranyl diphosphate (R02061, EC 2.5.1.29). Catalysed by geranylgeranyl diphosphate synthase, type II: SAMEA4530647_1348.

Urea cycle (module M00029, partly present):
Step 1: Ammonia <=> Carbamoyl phosphate. Reaction R00149. No gene is listed for this step.
Step 2: Carbamoyl phosphate + L-Ornithine <=> L-Citrulline. Reaction R01398. No gene is listed for this step.
Step 3: L-Citrulline + L-Aspartate <=> N-(L-Arginino)succinate. ATP + L-Citrulline + L-Aspartate <=> AMP + Diphosphate + N-(L-Arginino)succinate (R01954, EC 6.3.4.5). Catalysed by argininosuccinate synthase: argG (SAMEA4530647_0457).
Step 4: N-(L-Arginino)succinate <=> L-Arginine + Fumarate. N-(L-Arginino)succinate <=> Fumarate + L-Arginine (R01086, EC 4.3.2.1). Catalysed by argininosuccinate lyase: argH (SAMEA4530647_0458).
Step 5: L-Arginine <=> L-Ornithine + Urea. L-Arginine + H2O <=> L-Ornithine + Urea (R00551, EC 3.5.3.1). Catalysed by arginase: rocF (SAMEA4530647_1547).

Polyamine biosynthesis, arginine => agmatine => putrescine => spermidine (module M00133, partly present):
Step 1: L-Arginine <=> Agmatine. L-Arginine <=> Agmatine + CO2 (R00566, EC 4.1.1.19). Catalysed by arginine decarboxylase: speA_2 (SAMEA4530647_1939).
Step 2: Agmatine <=> Putrescine. Reaction R01157. No gene is listed for this step.
Step 3: New starting compound: S-Adenosyl-L-methionine <=> S-Adenosylmethioninamine. S-Adenosyl-L-methionine + H+ <=> S-Adenosylmethioninamine + CO2 (R00178, EC 4.1.1.50). Catalysed by S-adenosylmethionine decarboxylase: speH (SAMEA4530647_1132).
Step 4: S-Adenosylmethioninamine + Putrescine <=> Spermidine. S-Adenosylmethioninamine + Putrescine <=> 5'-Methylthioadenosine + Spermidine (R01920, EC 2.5.1.16). Catalysed by spermidine synthase: speE (SAMEA4530647_1919).

C1-unit interconversion, prokaryotes (module M00140, partly present):
Step 1: Tetrahydrofolate <=> 5,10-Methylenetetrahydrofolate. Reaction R00945. No gene is listed for this step.
Step 2: 5,10-Methylenetetrahydrofolate <=> 5,10-Methenyltetrahydrofolate. 5,10-Methylenetetrahydrofolate + NADP+ <=> 5,10-Methenyltetrahydrofolate + NADPH (R01220, EC 1.5.1.5). Catalysed by methylenetetrahydrofolate dehydrogenase (NADP+) / methenyltetrahydrofolate cyclohydrolase: folD (SAMEA4530647_1351).
Step 3: 5,10-Methenyltetrahydrofolate <=> 10-Formyltetrahydrofolate. 5,10-Methenyltetrahydrofolate + H2O <=> 10-Formyltetrahydrofolate + H+ (R01655, EC 3.5.4.9). Catalysed by methylenetetrahydrofolate dehydrogenase (NADP+) / methenyltetrahydrofolate cyclohydrolase: folD; methenyltetrahydrofolate cyclohydrolase: fchA (SAMEA4530647_1979).
Step 4: 10-Formyltetrahydrofolate <=> Tetrahydrofolate. Tetrahydrofolate + Formate + ATP <=> ADP + Orthophosphate + 10-Formyltetrahydrofolate (R00943, EC 6.3.4.3). Catalysed by formate--tetrahydrofolate ligase: fhs (SAMEA4530647_1980).

Cysteine biosynthesis, methionine => cysteine (module M00609, partly present):
Step 1: L-Methionine <=> S-Adenosyl-L-methionine. Orthophosphate + Diphosphate + S-Adenosyl-L-methionine <=> ATP + L-Methionine + H2O (R00177, EC 2.5.1.6). Catalysed by S-adenosylmethionine synthetase: metK (SAMEA4530647_0183).
Step 2: S-Adenosyl-L-methionine <=> S-Adenosyl-L-homocysteine. Reaction R10404. No gene is listed for this step.
Step 3: S-Adenosyl-L-homocysteine <=> S-Ribosyl-L-homocysteine. S-Adenosyl-L-homocysteine + H2O <=> S-Ribosyl-L-homocysteine + Adenine (R00194, EC 3.2.2.9). Catalysed by adenosylhomocysteine nucleosidase: mtnN (SAMEA4530647_1388).
Step 4: S-Ribosyl-L-homocysteine <=> L-Homocysteine. S-Ribosyl-L-homocysteine <=> (S)-4,5-Dihydroxypentane-2,3-dione + L-Homocysteine (R01291, EC 4.4.1.21). Catalysed by S-ribosylhomocysteine lyase: luxS (SAMEA4530647_1143).
Step 5: L-Homocysteine <=> L-Cystathionine. Reaction R10305. No gene is listed for this step.
Step 6: L-Cystathionine <=> L-Cysteine. Reaction R01001. No gene is listed for this step.

Thiamine biosynthesis, archaea, AIR (+ NAD+) => TMP/TPP (module M00896, partly present):
Step 1: Glycine + NAD+ <=> ADP-5-ethyl-4-methylthiazole-2-carboxylate. Reaction R12026. No gene is listed for this step.
Step 2: ADP-5-ethyl-4-methylthiazole-2-carboxylate <=> 2-(2-Carboxy-4-methylthiazol-5-yl)ethyl phosphate. Reaction R10711. No gene is listed for this step.
Step 3: New starting compound: Aminoimidazole ribotide <=> 4-Amino-2-methyl-5-(phosphooxymethyl)pyrimidine. Aminoimidazole ribotide + S-Adenosyl-L-methionine <=> 4-Amino-2-methyl-5-(phosphooxymethyl)pyrimidine + 5'-Deoxyadenosine + L-Methionine + Formate + CO (R03472, EC 4.1.99.17). Catalysed by phosphomethylpyrimidine synthase: thiC (SAMEA4530647_0684).
Step 4: 4-Amino-2-methyl-5-(phosphooxymethyl)pyrimidine <=> 4-Amino-5-hydroxymethyl-2-methylpyrimidine diphosphate. Reaction R04509 (thiD), as in step 3 of module M00899.
Step 5: 4-Amino-5-hydroxymethyl-2-methylpyrimidine diphosphate + 2-(2-Carboxy-4-methylthiazol-5-yl)ethyl phosphate <=> Thiamin monophosphate. 4-Amino-5-hydroxymethyl-2-methylpyrimidine diphosphate + 2-(2-Carboxy-4-methylthiazol-5-yl)ethyl phosphate <=> Thiamin monophosphate + Diphosphate + CO2 (R10712, EC 2.5.1.3). Catalysed by thiamine-phosphate pyrophosphorylase: thiE.
Step 6: Thiamin monophosphate <=> Thiamin diphosphate. Reaction R00617. No gene is listed for this step.

UDP-ManNAc3NAcA biosynthesis, UDP-GlcNAc => UDP-ManNAc3NAcA (module M01035, partly present):
Step 1: UDP-N-acetyl-alpha-D-glucosamine <=> UDP-N-acetyl-2-amino-2-deoxy-D-glucuronate. UDP-N-acetyl-alpha-D-glucosamine + 2 NAD+ + H2O <=> UDP-N-acetyl-2-amino-2-deoxy-D-glucuronate + 2 NADH + 2 H+ (R00421, EC 1.1.1.136). Catalysed by UDP-N-acetyl-D-glucosamine dehydrogenase: algD (SAMEA4530647_1934).
Step 2: UDP-N-acetyl-2-amino-2-deoxy-D-glucuronate <=> UDP-2-acetamido-2-deoxy-alpha-D-ribo-hex-3-uluronate. UDP-N-acetyl-2-amino-2-deoxy-D-glucuronate + NAD+ <=> UDP-2-acetamido-2-deoxy-alpha-D-ribo-hex-3-uluronate + NADH + H+ (R10140, EC 1.1.1.335). Catalysed by UDP-N-acetyl-2-amino-2-deoxyglucuronate dehydrogenase: ycjS (SAMEA4530647_1933).
Step 3: UDP-2-acetamido-2-deoxy-alpha-D-ribo-hex-3-uluronate <=> UDP-2-acetamido-3-amino-2,3-dideoxy-alpha-D-glucuronate. UDP-2-acetamido-2-deoxy-alpha-D-ribo-hex-3-uluronate + L-Glutamate <=> UDP-2-acetamido-3-amino-2,3-dideoxy-alpha-D-glucuronate + 2-Oxoglutarate (R10141, EC 2.6.1.98). Catalysed by UDP-2-acetamido-2-deoxy-ribo-hexuluronate aminotransferase: arnB (SAMEA4530647_1407).
Step 4: UDP-2-acetamido-3-amino-2,3-dideoxy-alpha-D-glucuronate <=> UDP-2,3-diacetamido-2,3-dideoxy-alpha-D-glucuronate. Reaction R10100. No gene is listed for this step.
Step 5: UDP-2,3-diacetamido-2,3-dideoxy-alpha-D-glucuronate <=> UDP-2,3-diacetamido-2,3-dideoxy-alpha-D-mannuronate. Reaction R09600. No gene is listed for this step.

Guanine ribonucleotide degradation, GMP => Urate (module M00959, partly present):
Step 1: GMP <=> Guanosine. GMP + H2O <=> Guanosine + Orthophosphate (R01227, EC 3.1.3.5). Catalysed by 5'/3'-nucleotidase: surE (SAMEA4530647_2420); 5'-nucleotidase / UDP-sugar diphosphatase: yhcR (SAMEA4530647_1748).
Step 2: Guanosine <=> Guanine. Guanosine + Orthophosphate <=> Guanine + alpha-D-Ribose 1-phosphate (R02147, EC 2.4.2.1). Catalysed by purine-nucleoside phosphorylase: punA (SAMEA4530647_1331); purine-nucleoside phosphorylase: deoD (SAMEA4530647_1249).
Step 3: Guanine <=> Xanthine. Reaction R01676. No gene is listed for this step.
Step 4: Xanthine <=> Urate. Reaction R02103 or R02107. No gene is listed for this step.

Further reactions:
- Hexanoyl-CoA <=> trans-Hex-2-enoyl-CoA. Hexanoyl-CoA + FAD <=> trans-Hex-2-enoyl-CoA + FADH2 (R04751, EC 1.3.8.1). Catalysed by butyryl-CoA dehydrogenase: SAMEA4530647_1847, SAMEA4530647_1850, SAMEA4530647_2130.
- 3-Oxohexanoyl-CoA <=> Butanoyl-CoA + Acetyl-CoA. Acetyl-CoA + Butanoyl-CoA <=> CoA + 3-Oxohexanoyl-CoA (R01177, EC 2.3.1.9). Catalysed by acetyl-CoA C-acetyltransferase: thlA (SAMEA4530647_0169).
